L-tyrosine biosynthesis II in an organism or community that the file does not name
Subsystem of L_lactis_3A (DriesClose/Validation-PaRMMoSaHN), a genome-scale metabolic model of an organism or community that the file does not name. It holds 3 reactions and 3 genes.

reaction | equation | compartment | EC | gene rule | PMID
rxn01256_c0: Chorismate pyruvatemutase | Chorismate → Prephenate | cytosol | 5.4.99.5 | EABAIN_09510 | -
rxn01270_c0: L-arogenate:2-oxoglutarate aminotransferase | Oxaloacetate + Pretyrosine ⇌ L-Aspartate + Prephenate | cytosol | 2.6.1.78 | EABAIN_00200 or EABAIN_10010 | -
rxn05036_c0: L-arogenate:2-oxoglutarate aminotransferase | 2-Oxoglutarate + Pretyrosine ⇌ L-Glutamate + Prephenate | cytosol | 2.6.1.79 | EABAIN_00200 or EABAIN_10010 | -